One subsystem of SRR9206118.asm1 (Gibbons-Lab/2021_microbiome_course_data), a genome-scale metabolic model of an organism or community that the file does not name: 29 reactions and 47 genes.
The model file names no subsystems; reactions are grouped by the subsystem or pathway that their identifiers have in BiGG, VMH, KEGG or MetaCyc, so a group may be only a fragment of its pathway.

1. Alcohol dehydrogenase (ethanol, NADP), EC 1.1.1.1, 1.1.1.184, 1.1.1.2, 1.1.1.21, 1.1.1.71
   Ethanol + Nicotinamide adenine dinucleotide phosphate <-> Acetaldehyde + H+ + Nicotinamide adenine dinucleotide phosphate - reduced  (cytosol)
   Genes: k141_107_109 or k141_51_18
   KEGG R00746; MetaNetX MNXR95726

2. Enolase, EC 4.2.1.11
   D-Glycerate 2-phosphate <-> H2O + Phosphoenolpyruvate  (cytosol)
   Genes: k141_67_166
   Rhea 10164, 10165; KEGG R00658; MetaNetX MNXR97932

3. Pyruvate kinase, EC 2.7.1.40
   ADP + H+ + Phosphoenolpyruvate -> ATP + Pyruvate  (cytosol)
   Genes: k141_164_40 or k141_78_30
   Rhea 18157, 18158; KEGG R00200; MetaNetX MNXR103371

4. L-lactate dehydrogenase, EC 1.1.1.27
   L-Lactate + Nicotinamide adenine dinucleotide <-> H+ + Nicotinamide adenine dinucleotide - reduced + Pyruvate  (cytosol)
   Genes: k141_124_17
   Rhea 23444, 23445; KEGG R00703; MetaNetX MNXR101040

5. Pyruvate dehydrogenase, EC 1.2.1.51, 1.2.4.1, 1.8.1.4, 2.3.1.12
   Coenzyme A + Nicotinamide adenine dinucleotide + Pyruvate -> Acetyl-CoA + CO2 + Nicotinamide adenine dinucleotide - reduced  (cytosol)
   Genes: k141_158_19 or k141_66_29 or (k141_158_19 and k141_66_29) or (k141_158_19 and k141_66_30) or (k141_158_19 and k141_66_29 and k141_66_30) or (k141_18_39 and k141_66_29 and k141_66_30) or (k141_66_27 and k141_66_29 and k141_66_30)
   Rhea 28042, 28043; KEGG R00209; MetaNetX MNXR102425

6. Pyruvate-ferredoxin oxidoreductase, EC 1.2.7.1, 1.2.7.11
   Coenzyme A + 2 Oxidized ferredoxin + Pyruvate -> Acetyl-CoA + CO2 + 2 Reduced ferredoxin + H+  (cytosol)
   Genes: k141_154_3 or (k141_12_10 and k141_12_12 and k141_12_13 and k141_154_3)
   KEGG R01196; MetaNetX MNXR103066

7. Glucose-1-phosphatase, EC 3.1.3.10
   D-Glucose 1-phosphate + H2O -> D-Glucose + Phosphate  (cytosol)
   Genes: k141_78_36
   Rhea 19933, 19934; KEGG R00304; MetaNetX MNXR99844

8. Aldose 1-epimerase (glucose)
   D-Glucose (glc__bD_c) <-> D-Glucose (glc__D_c)  (cytosol)
   Genes: k141_134_14 or k141_152_19
   MetaNetX MNXR138465

9. GalMr_2
   Alpha D-glucose <-> D-Glucose  (cytosol)
   Genes: k141_6_7

10. Hexokinase (D-glucose:ATP), EC 2.7.1.1, 2.7.1.2
   ATP + D-Glucose -> ADP + D-Glucose 6-phosphate + H+  (cytosol)
   Genes: k141_156_19 or k141_169_3 or k141_16_14 or k141_47_17 or k141_95_3
   Rhea 17825, 17826; KEGG R00299; MetaNetX MNXR100612

11. Glucose-6-phosphate phosphatase, EC 3.1.3.58, 3.1.3.9
   D-Glucose 6-phosphate + H2O -> D-Glucose + Phosphate  (cytosol)
   Genes: k141_149_19 or k141_95_3
   Rhea 16689, 16690; KEGG R00303; MetaNetX MNXR99912

12. Glucose-6-phosphate isomerase, EC 5.3.1.9
   D-Glucose 6-phosphate <-> D-Fructose 6-phosphate  (cytosol)
   Genes: k141_21_12
   MetaNetX MNXR102535

13. Fructose 6-phosphate aldolase, EC 4.1.2
   D-Fructose 6-phosphate <-> Dihydroxyacetone + Glyceraldehyde 3-phosphate  (cytosol)
   Genes: k141_94_3
   Rhea 28002, 28003; MetaNetX MNXR99075

14. Fructose-bisphosphate aldolase, EC 4.1.2.13
   D-Fructose 1,6-bisphosphate <-> Dihydroxyacetone phosphate + Glyceraldehyde 3-phosphate  (cytosol)
   Genes: k141_108_15 or k141_94_2
   Rhea 14729, 14730; KEGG R01068; MetaNetX MNXR99459

15. Triose-phosphate isomerase, EC 5.3.1.1
   Dihydroxyacetone phosphate <-> Glyceraldehyde 3-phosphate  (cytosol)
   Genes: k141_108_35 or k141_126_11
   Rhea 18585, 18586; KEGG R01015; MetaNetX MNXR104918

16. Glyceraldehyde-3-phosphate dehydrogenase, EC 1.2.1.12, 1.2.1.59
   Glyceraldehyde 3-phosphate + Nicotinamide adenine dinucleotide + Phosphate <-> 3-Phospho-D-glyceroyl phosphate + H+ + Nicotinamide adenine dinucleotide - reduced  (cytosol)
   Genes: k141_19_11
   Rhea 10300, 10301; KEGG R01061; MetaNetX MNXR100040

17. Phosphoglycerate kinase, EC 2.7.2.3
   3-Phospho-D-glycerate + ATP <-> 3-Phospho-D-glyceroyl phosphate + ADP  (cytosol)
   Genes: k141_108_35
   Rhea 14801, 14802; KEGG R01512; MetaNetX MNXR102538

18. Glucose 6 phosphate isomerase, EC 5.3.1.9
   Beta D glucose 6 phosphate <-> D-Fructose 6-phosphate  (cytosol)
   Genes: k141_21_12
   KEGG R03321; MetaNetX MNXR99910

19. Phosphofructokinase, EC 2.7.1.11
   ATP + D-Fructose 6-phosphate -> ADP + D-Fructose 1,6-bisphosphate + H+  (cytosol)
   Genes: k141_66_25 or k141_78_32 or k141_95_43
   Rhea 16109, 16110; MetaNetX MNXR102507

20. Fructose-bisphosphatase, EC 3.1.3.11
   D-Fructose 1,6-bisphosphate + H2O -> D-Fructose 6-phosphate + Phosphate  (cytosol)
   Genes: k141_162_2 or k141_167_134 or k141_78_36
   Rhea 11064, 11065; MetaNetX MNXR99465

21. Glucose-6-phosphateisomerase,glycosome
   Alpha-D-glucose 6 phosphate <-> D-Fructose 6-phosphate  (cytosol)
   Genes: k141_21_12

22. Glycine-cleavage complex, EC 1.8.1.4
   Dihydrolipolprotein H2S2X + Nicotinamide adenine dinucleotide -> H+ + Lipoylprotein S2X + Nicotinamide adenine dinucleotide - reduced  (cytosol)
   Genes: k141_158_19 or k141_18_39 or (k141_158_19 and k141_167_50 and k141_184_4)
   KEGG R03815; MetaNetX MNXR100069

23. Glucose-1-phosphate adenylyltransferase, EC 2.7.7.27
   ATP + D-Glucose 1-phosphate + H+ -> ADPglucose + Diphosphate  (cytosol)
   Genes: k141_122_8 or k141_95_91
   Rhea 12120, 12121; KEGG R00948; MetaNetX MNXR100243

24. Glucokinase/hexokinase (glc-A)
   ATP + Alpha D-glucose -> ADP + Alpha-D-glucose 6 phosphate + H+  (cytosol)
   Genes: k141_47_17

25. Phosphoglucomutase, EC 5.4.2.2, 5.4.2.5
   D-Glucose 1-phosphate <-> Alpha-D-glucose 6 phosphate  (cytosol)
   Genes: k141_18_33
   Rhea 23536, 23537; KEGG R00959; MetaNetX MNXR102528

26. Phosphoenolpyruvate carboxykinase (GTP), EC 4.1.1.32
   GTP + Oxaloacetate -> CO2 + GDP + Phosphoenolpyruvate  (cytosol)
   Genes: k141_68_50
   Rhea 10388, 10389; KEGG R00431; MetaNetX MNXR102487

27. Phosphoglycerate mutase, EC 5.4.2.1, 5.4.2.11, 5.4.2.12
   D-Glycerate 2-phosphate <-> 3-Phospho-D-glycerate  (cytosol)
   Genes: k141_112_26 or k141_142_21 or k141_94_1
   Rhea 15901, 15902; KEGG R01518; MetaNetX MNXR102547

28. 1,4-alpha-glucan branching enzyme (glycogen -> bglycogen), EC 2.4.1.18
   Glycogen C6H10O5 -> Branching glycogen  (cytosol)
   Genes: k141_127_14
   MetaNetX MNXR100155

29. Glycogen debranching enzyme (bglycogen -> glycogen), EC 2.4.1.18
   Branching glycogen -> Glycogen C6H10O5  (cytosol)
   MetaNetX MNXR100155

Subsystem: Glycolysis / Gluconeogenesis